Galactose metabolism in an organism or community that the file does not name
Subsystem of Genome-scale metabolic model of Lipomyces starkeyi (LabFisUFV/lista-GEM), a genome-scale metabolic model of an organism or community that the file does not name. It holds 14 reactions and 27 genes.

- H2O + maltose => 2 D-glucose in the cytoplasm. alpha-glucosidase (EC 3.2.1.10, 3.2.1.20), encoded by ODQ68842.1 or ODQ69164.1 or ODQ69382.1 or ODQ69915.1 or ODQ69958.1 or ODQ71069.1 or ODQ71836.1 or ODQ72872.1 or ODQ72902.1 or ODQ73295.1 or ODQ75363.1. Included by getModelFromHomology
- ATP + D-glucose => ADP + D-glucose 6-phosphate + H+ in the cytoplasm. hexokinase (D-glucose:ATP) (EC 2.7.1.1, 2.7.1.2), encoded by ODQ72957.1 or ODQ76220.1 or ODQ72957.1 or ODQ76220.1. Included by getModelFromHomology
- D-glucose 6-phosphate <=> D-glucose 1-phosphate in the cytoplasm. phosphoglucomutase (EC 5.4.2.2), encoded by ODQ72706.1. Included by getModelFromHomology
- alpha-D-galactose 1-phosphate + UDP-D-glucose <=> D-glucose 1-phosphate + UDP-D-galactose in the cytoplasm. UDPglucose--hexose-1-phosphate uridylyltransferase (EC 2.7.7.12), encoded by ODQ69623.1. Included by getModelFromHomology
- D-glucose 1-phosphate + H+ + UTP <=> diphosphate + UDP-D-glucose in the cytoplasm. UTP-glucose-1-phosphate uridylyltransferase (EC 2.7.7.9), encoded by ODQ75666.1. Included by getModelFromHomology
- UDP-D-glucose <=> UDP-D-galactose in the cytoplasm. UDPglucose 4-epimerase (EC 5.1.3.2, 5.1.3.3), encoded by ODQ69622.1. Included by getModelFromHomology
- ATP + D-fructose => ADP + D-fructose 6-phosphate + H+ in the cytoplasm. hexokinase (D-fructose:ATP) (EC 2.7.1.1), encoded by ODQ72957.1 or ODQ76220.1 or ODQ72957.1 or ODQ76220.1. Included by getModelFromHomology
- ATP + D-fructose 6-phosphate => ADP + D-fructose 1,6-bisphosphate + H+ in the cytoplasm. phosphofructokinase (EC 2.7.1.11), encoded by ODQ68926.1. Included by getModelFromHomology
- ATP + D-mannose => ADP + D-mannose 6-phosphate + H+ in the cytoplasm. hexokinase (D-mannose:ATP) (EC 2.7.1.1), encoded by ODQ72957.1 or ODQ76220.1 or ODQ72957.1 or ODQ76220.1. Included by getModelFromHomology
- ATP + sedoheptulose 7-phosphate => ADP + H+ + sedoheptulose 1,7-bisphosphate in the cytoplasm. phosphofructokinase (s7p) (EC 2.7.1.11), encoded by ODQ68926.1. Included by getModelFromHomology
- alpha-D-ribose 1-phosphate(2-) <=> ribose-5-phosphate in the cytoplasm. phosphopentomutase (EC 5.4.2.2, 5.4.2.7), encoded by ODQ73134.1 or ODQ72706.1. Included by getModelFromHomology
- H2O + sucrose => D-fructose + D-glucose in the extracellular. sucrose hydrolyzing enxyme (EC 3.2.1.26), encoded by ODQ69462.1 or ODQ71018.1 or ODQ71402.1 or ODQ71430.1 or ODQ76778.1. Included by getModelFromHomology
- ATP + D-galactose => ADP + alpha-D-galactose 1-phosphate + H+ in the cytoplasm. galactokinase (EC 2.7.1.6), encoded by ODQ69624.1 or ODQ69626.1 or ODQ72716.1. Identified from homology to Yarrowia lipolytica
- alpha-D-galactose 1-phosphate + H+ + UTP => diphosphate + UDP-D-galactose in the cytoplasm. galactose-1-phosphate uridylyltransferase (EC 2.7.7.12), encoded by ODQ69623.1. Included by getModelFromHomology

Genes: ODQ68842.1, ODQ69164.1, ODQ69382.1, ODQ69915.1, ODQ69958.1, ODQ71069.1, ODQ71836.1, ODQ72872.1, ODQ72902.1, ODQ73295.1, ODQ75363.1, ODQ69623.1, ODQ72957.1, ODQ76220.1, ODQ68926.1, ODQ72706.1, ODQ73134.1, ODQ69462.1, ODQ71018.1, ODQ71402.1, ODQ71430.1, ODQ76778.1, ODQ69622.1, ODQ75666.1, ODQ69624.1, ODQ69626.1, ODQ72716.1